Lactobacillus kimchicus JCM 15530 (Tjmoutinho/Lactobacillus): Vitamin B6 metabolism
Organism: Secundilactobacillus kimchicus JCM 15530
7 reactions and 5 genes.
The model file names no subsystems; reactions are grouped by the subsystem or pathway that their identifiers have in BiGG, VMH, KEGG or MetaCyc, so a group may be only a fragment of its pathway.

1. D-erythrose 4-phosphate:NAD+ oxidoreductase (rxn01331_c), EC 1.2.1.72
   H2O + NAD + D-Erythrose4-phosphate -> NADH + 2 H+ + 4-Phosphoerythronate  (cytosol)
   Genes: 1302272_._5_._peg_._1845 or 1302272_._5_._peg_._689

2. ATP:pyridoxal 5'-phosphotransferase (rxn00124_c), EC 2.7.1.35
   ATP + Pyridoxal <-> ADP + Pyridoxal phosphate + H+  (cytosol)
   Genes: 1302272_._5_._peg_._1755

3. O-Phospho-4-hydroxy-L-threonine phospho-lyase (adding water) (rxn03446_c), EC 4.2.3.1
   H2O + 4-(Phosphonooxy)-threonine -> Phosphate + 4-Hydroxy-L-threonine  (cytosol)
   Genes: 1302272_._5_._peg_._2246

4. ATP:pyridoxine 5'-phosphotransferase (rxn01396_c), EC 2.7.1.-, 2.7.1.35
   ATP + Pyridoxol <-> ADP + H+ + Pyridoxine phosphate  (cytosol)
   Genes: 1302272_._5_._peg_._1755

5. ATP:pyridoxal 5'-phosphotransferase (rxn01807_c), EC 2.7.1.35
   ATP + PM <-> ADP + H+ + Pyridoxamine phosphate  (cytosol)
   Genes: 1302272_._5_._peg_._1755

6. O-Phospho-4-hydroxy-L-threonine:2-oxoglutarate aminotransferase (rxn03445_c), EC 2.6.1.52
   2-Oxoglutarate + 4-(Phosphonooxy)-threonine <-> L-Glutamate + 2-Oxo-3-hydroxy-4-phosphobutanoate  (cytosol)
   Genes: 1302272_._5_._peg_._2432

7. Pyridoxal 5-phosphate synthase (rxn05144_c)
   L-Glutamine + Glyceraldehyde3-phosphate + D-Ribulose5-phosphate -> 3 H2O + Phosphate + Pyridoxal phosphate + L-Glutamate + H+  (cytosol)

Genes: 1302272_._5_._peg_._1845, 1302272_._5_._peg_._689, 1302272_._5_._peg_._1755, 1302272_._5_._peg_._2246, 1302272_._5_._peg_._2432